One subsystem of Bacteroides (TobyL98/RP2_gutFBA), a genome-scale metabolic model of Phocaeicola vulgatus ATCC 8482: 10 reactions and 13 genes.

reaction | equation | compartment | EC | gene rule | PMID
glutamate racemase | D-Glutamate ⇌ L-glutamate(1-) | cytosol | 5.1.1.3 | 435590.12.peg.919 | -
glutamine synthetase | L-glutamate(1-) + ATP + Ammonium → H+ + phosphate + ADP + L-glutamine | cytosol | 6.3.1.2 | 435590.12.peg.3771 or 435590.12.peg.3813 or 435590.12.peg.4269 | -
glutaminase | H2O + L-glutamine → L-glutamate(1-) + Ammonium | cytosol | 1.4.1.13, 1.4.7.1, 3.5.1.2 | 435590.12.peg.1517 or 435590.12.peg.4153 | -
Glutamate Decarboxylase | H+ + L-glutamate(1-) → CO2 + 4-Aminobutanoate | cytosol | 4.1.1.15 | 435590.12.peg.4152 | -
glutamate dehydrogenase (NAD) | H2O + L-glutamate(1-) + NAD+ → H+ + 2-Oxoglutarate + NADH + Ammonium | cytosol | 1.4.1.2, 1.4.1.3, 1.4.1.4 | 435590.12.peg.252 or 435590.12.peg.259 | -
glutamate dehydrogenase (NADP) | NADP+ + H2O + L-glutamate(1-) ⇌ H+ + NADPH + 2-Oxoglutarate + Ammonium | cytosol | 1.4.1.13, 1.4.1.3, 1.4.1.4 | 435590.12.peg.252 or 435590.12.peg.259 | -
L-Glutamate:NADP+ oxidoreductase (transaminating) | NADP+ + 2 L-glutamate(1-) ⇌ H+ + NADPH + 2-Oxoglutarate + L-glutamine | cytosol | - | (435590.12.peg.3880 or 435590.12.peg.4276) and 435590.12.peg.4275 | -
glutamate synthase (NADPH) | H+ + NADPH + 2-Oxoglutarate + L-glutamine → NADP+ + 2 L-glutamate(1-) | cytosol | 1.4.1.13 | (435590.12.peg.3880 or 435590.12.peg.4276) and 435590.12.peg.4275 | -
1-pyrroline-5-carboxylate dehydrogenase | 2 H2O + NAD+ + 1-Pyrroline-5-carboxylate → H+ + L-glutamate(1-) + NADH | cytosol | 1.2.1.88, 1.5.1.12 | 435590.12.peg.3839 | -
1-pyrroline-5-carboxylate dehydrogenase | H2O + NAD+ + L-Glutamate 5-semialdehyde → 2 H+ + L-glutamate(1-) + NADH | cytosol | 1.2.1.88, 1.5.1.12 | 435590.12.peg.3839 | -

Subsystem: Glutamate metabolism